Aminosugar metabolism in Methylobacterium mesophilicum SR1.6/6
Subsystem of AGORA 1.03 Methylobacterium mesophilicum SR1.6/6, a genome-scale metabolic model of Methylobacterium mesophilicum SR1.6/6. It holds 9 reactions and 12 genes.

1. N-acetylmannosamine 6-phosphate epimerase (AMANAPEr), EC 5.1.3.9
   N-acetyl-D-mannosamine 6-phosphate(2-) <=> N-acetyl-D-glucosamine 6-phosphate(2-)  (cytosol)
   Genes: g.32388.CDS.2359

2. Phosphoacetylglucosamine Mutase (ACGAMPM), EC 5.4.2.3
   N-acetyl-D-glucosamine 6-phosphate(2-) <=> N-Acetyl-D-glucosamine 1-phosphate  (cytosol)
   Genes: g.32388.CDS.5395

3. UDP-N-Acetylglucosamine Diphosphorylase (UAGDP), EC 2.7.7.23
   N-Acetyl-D-glucosamine 1-phosphate + H+ + UTP => Diphosphate + UDP-N-acetyl-alpha-D-glucosamine(2-)  (cytosol)
   Genes: 908290.3.peg.2146

4. UDP-N-Acetylglucosamine 4-Epimerase (UAG4E), EC 5.1.3.2, 5.1.3.7
   UDP-N-acetyl-alpha-D-glucosamine(2-) <=> UDP-N-acetyl-D-galactosamine(2-)  (cytosol)
   Genes: g.32388.CDS.4272 or g.32388.CDS.1957 or g.32388.CDS.3543 or g.32388.CDS.823

5. UDP-N-acetylglucosamine acyltransferase (UAGAAT), EC 2.3.1.129
   (R)-3-Hydroxytetradecanoyl-[acyl-carrier protein] + UDP-N-acetyl-alpha-D-glucosamine(2-) <=> acyl carrier protein + UDP-3-O-(3-hydroxytetradecanoyl)-N-acetylglucosamine  (cytosol)
   Genes: g.32388.CDS.1053

6. UDP-N-acetylglucosamine 1-carboxyvinyltransferase (EC 2.5.1.7) (UAGCVT_r)
   Phosphoenolpyruvate + UDP-N-acetyl-alpha-D-glucosamine(2-) <=> phosphate + UDP-N-acetyl-3-O-(1-carboxyvinyl)-D-glucosamine  (cytosol)
   Genes: g.32388.CDS.2058

7. CDPglucose 4,6-hydro-lyase (CDPGHL)
   CDPglucose => CDP-4-dehydro-6-deoxy-D-glucose + H2O  (cytosol)
   Genes: g.32388.CDS.5070

8. Glutamine-Fructose-6-Phosphate Transaminase (GF6PTA), EC 2.6.1.16
   D-Fructose 6-phosphate + L-glutamine => D-Glucosamine 6-phosphate + L-glutamate(1-)  (cytosol)
   Genes: 908290.3.peg.2145

9. beta-1,4-N-acetylmannosaminyltransferase (UACMAMAT)
   UDP-N-acetyl-D-mannosamine + Undecaprenyl diphospho N-acetyl-glucosamine <=> N-Acetyl-beta-D-mannosaminyl-1,4-N-acetyl-D- glucosaminyldiphosphoundecaprenol + H+ + UDP  (cytosol)
   Genes: g.32388.CDS.517